# Cardiolipin Biosynthesis CL(a-13:0/i-12:0/a-15:0/i-24:0)[rac] (SMP0430413)

Organism: Mus musculus
Category: Metabolite Pathway / Metabolic

## Description
Cardiolipin (CL) is an important component of the inner mitochondrial membrane where it constitutes about 20% of the total lipid composition. It is essential for the optimal function of numerous enzymes that are involved in mitochondrial energy metabolism (Wikipedia). Cardiolipin biosynthesis occurs mainly in the mitochondria, but there also exists an alternative synthesis route for CDP-diacylglycerol that takes place in the endoplasmic reticulum. This second route may supplement this pathway. All membrane-localized enzymes are coloured dark green in the image. First, dihydroxyacetone phosphate (or glycerone phosphate) from glycolysis is used by the cytosolic enzyme glycerol-3-phosphate dehydrogenase [NAD(+)] to synthesize sn-glycerol 3-phosphate. Second, the mitochondrial outer membrane enzyme glycerol-3-phosphate acyltransferase esterifies an acyl-group to the sn-1 position of sn-glycerol 3-phosphate to form 1-acyl-sn-glycerol 3-phosphate (lysophosphatidic acid or LPA). Third, the enzyme 1-acyl-sn-glycerol-3-phosphate acyltransferase converts LPA into phosphatidic acid (PA or 1,2-diacyl-sn-glycerol 3-phosphate) by esterifying an acyl-group to the sn-2 position of the glycerol backbone. PA is then transferred to the inner mitochondrial membrane to continue cardiolipin synthesis. Fourth, magnesium-dependent phosphatidate cytidylyltransferase catalyzes the conversion of PA into CDP-diacylglycerol. Fifth, CDP-diacylglycerol--glycerol-3-phosphate 3-phosphatidyltransferase synthesizes phosphatidylglycerophosphate (PGP). Sixth, phosphatidylglycerophosphatase and protein-tyrosine phosphatase dephosphorylates PGP to form phosphatidylglycerol (PG). Last, cardiolipin synthase catalyzes the synthesis of cardiolipin by transferring a phosphatidyl group from a second CDP-diacylglycerol to PG. It requires a divalent metal cation cofactor.

## Reactions among these elements
1. Dihydroxyacetone phosphate + NADH => Glycerol 3-phosphate + NAD; enzyme: Glycerol-3-phosphate dehydrogenase [NAD(+)], cytoplasmic (Gpd1)
2. Anteisotridecanoyl-CoA + Glycerol 3-phosphate => Coenzyme A + LysoPA(a-13:0/0:0); enzyme: Glycerol-3-phosphate acyltransferase
3. LysoPA(a-13:0/0:0) + Isododecanoyl-CoA => PA(a-13:0/i-12:0) + Coenzyme A; enzyme: 1-Acyl-sn-glycerol-3-phosphate acyltransferase epsilon
4. Cytidine triphosphate + PA(a-13:0/i-12:0) => Pyrophosphate + CDP-DG(a-13:0/i-12:0); enzyme: Phosphatidate cytidylyltransferase 2
5. CDP-DG(a-13:0/i-12:0) + Glycerol 3-phosphate => PGP(a-13:0/i-12:0) + Cytidine monophosphate; enzyme: CDP-diacylglycerol--glycerol-3-phosphate 3-phosphatidyltransferase, mitochondrial

## Proteins
Glycerol-3-phosphate dehydrogenase [NAD(+)], cytoplasmic (Gpd1, P13707); 1-Acyl-sn-glycerol-3-phosphate acyltransferase epsilon (Agpat5, Q9D1E8); Phosphatidate cytidylyltransferase 2 (Cds2, Q99L43); CDP-diacylglycerol--glycerol-3-phosphate 3-phosphatidyltransferase, mitochondrial (Pgs1, Q8BHF7); Phosphatidylglycerophosphatase and protein-tyrosine phosphatase 1 (Ptpmt1, Q66GT5)

## Metabolites
Anteisotridecanoyl-CoA; CDP-DG(a-13:0/i-12:0); CDP-DG(a-15:0/i-24:0); Cytidine monophosphate; Cytidine triphosphate; Dihydroxyacetone phosphate; Glycerol 3-phosphate; Isododecanoyl-CoA; LysoPA(a-13:0/0:0); NAD; NADH; PA(a-13:0/i-12:0); PG(16:0/16:0); PGP(a-13:0/i-12:0)

## References
PMID 3027100, PMID 3755721, PMID 3015943, PMID 1721057, PMID 16682971, PMID 16141072